A KEGG organism pathway
Organism: Pseudoxanthomonas suwonensis J1 (Prokaryotes > Bacteria > other Gammaproteobacteria > Pseudoxanthomonas)
The steps and any description are KEGG's general ones. This genome's genes are matched to them by orthology.

## Reactions
Daidzin => Daidzein. Daidzin + H2O <=> Daidzein + beta-D-Glucose (R13051, EC 3.2.1.21). Catalysed by beta-glucosidase: WQ53_05950, WQ53_05620, WQ53_07590, WQ53_10525; beta-glucosidase: WQ53_05625.
Genistin => Genistein. Genistin + H2O <=> Genistein + beta-D-Glucose (R13052, EC 3.2.1.21). Catalysed by beta-glucosidase: WQ53_05950, WQ53_05620, WQ53_07590, WQ53_10525; beta-glucosidase: WQ53_05625.
Isoquercitrin => Quercetin. Isoquercitrin + H2O <=> Quercetin + beta-D-Glucose (R13065, EC 3.2.1.21). Catalysed by beta-glucosidase: WQ53_05950, WQ53_05620, WQ53_07590, WQ53_10525; beta-glucosidase: WQ53_05625.
Naringenin 7-O-beta-D-glucoside => Naringenin. Naringenin 7-O-beta-D-glucoside + H2O <=> Naringenin + beta-D-Glucose (R13081, EC 3.2.1.21). Catalysed by beta-glucosidase: WQ53_05950, WQ53_05620, WQ53_07590, WQ53_10525; beta-glucosidase: WQ53_05625.

This pathway is Degradation of flavonoids - Pseudoxanthomonas suwonensis J1.
KEGG pathway psuw00946
Class: Metabolism > Biosynthesis of other secondary metabolites

Flavonoids are polyphenolic compounds with the C6-C3-C6 skeleton structure. Natural flavonoids, including their O-glycoside and C-glycoside forms, are synthesized as plant secondary metabolites and thus ubiquitously found in foods of plant origin. Because of the potential health benefits of dietary flavonoids, there has been much interest in characterizing the involvement of gut microbiome and identifying key metabolites and their interactions. For example, equol metabolized from soy products is known to have estrogenic activity.
